Fatty acid elongation in Nocardia brasiliensis ATCC 700358
Subsystem of Path2Models BMID000000142082, a genome-scale metabolic model of Nocardia brasiliensis ATCC 700358. It holds 20 reactions and 34 genes.
The model assigns no subsystems; reactions are grouped by the KEGG pathway of their KEGG reaction, so a group may be only a fragment of its pathway. Arrows are two-way because the pipeline did not curate directions.

reaction | equation | compartment | EC | gene rule | PMID
MNXR343_i: butanoyl-CoA:acetyl-CoA C-butanoyltransferase | CoA + 3-oxohexanoyl-CoA <-> acetyl-CoA(4-) + butanoyl-CoA | intracellular | 2.3.1.155, 2.3.1.16, 2.3.1.9 | O3I_001380 or O3I_002800 or O3I_002865 or O3I_002885 or O3I_003935 or O3I_006345 or O3I_014030 or O3I_014315 or O3I_036515 or O3I_040580 or O3I_040660 | -
MNXR2901_i: (S)-hydroxyhexanoyl-CoA:NAD+ oxidoreductase | H(+) + NADH(2-) + 3-oxohexanoyl-CoA <-> (S)-3-hydroxyhexanoyl-CoA + NAD(+) | intracellular | 1.1.1.211, 1.1.1.35 | O3I_001385 | -
MNXR1866_i: (S)-Hydroxyhexanoyl-CoA hydro-lyase | H2O + trans-hex-2-enoyl-CoA <-> (S)-3-hydroxyhexanoyl-CoA | intracellular | 4.2.1.-, 4.2.1.17, 4.2.1.74 | O3I_001385 or O3I_002090 or O3I_002770 or O3I_002830 or O3I_002925 or O3I_003790 or O3I_006105 or O3I_006115 or O3I_010045 or O3I_029395 or O3I_032210 or O3I_037745 or O3I_039970 or O3I_040575 | -
MNXR2902_i: (S)-hydroxyoctanoyl-CoA:NAD+ oxidoreductase | H(+) + NADH(2-) + 3-oxooctanoyl-CoA <-> (S)-3-hydroxyoctanoyl-CoA + NAD(+) | intracellular | 1.1.1.211, 1.1.1.35 | O3I_001385 | -
MNXR1867_i: (S)-Hydroxyoctanoyl-CoA hydro-lyase | H2O + trans-oct-2-enoyl-CoA <-> (S)-3-hydroxyoctanoyl-CoA | intracellular | 4.2.1.17, 4.2.1.74 | O3I_001385 or O3I_002090 or O3I_002770 or O3I_002830 or O3I_002925 or O3I_003790 or O3I_006105 or O3I_006115 or O3I_010045 or O3I_029395 or O3I_032210 or O3I_037745 or O3I_039970 or O3I_040575 | -
MNXR2903_i: (S)-hydroxydecanoyl-CoA:NAD+ oxidoreductase | H(+) + NADH(2-) + 3-oxodecanoyl-CoA <-> (S)-3-hydroxydecanoyl-CoA + NAD(+) | intracellular | 1.1.1.211, 1.1.1.35 | O3I_001385 | -
MNXR1868_i: (S)-Hydroxydecanoyl-CoA hydro-lyase | H2O + trans-dec-2-enoyl-CoA <-> (S)-3-hydroxydecanoyl-CoA | intracellular | 4.2.1.17, 4.2.1.74 | O3I_001385 or O3I_002090 or O3I_002770 or O3I_002830 or O3I_002925 or O3I_003790 or O3I_006105 or O3I_006115 or O3I_010045 or O3I_029395 or O3I_032210 or O3I_037745 or O3I_039970 or O3I_040575 | -
MNXR2904_i: (S)-3-hydroxydodecanoyl-CoA:NAD+ oxidoreductase | H(+) + NADH(2-) + 3-oxolauroyl-CoA <-> (S)-3-hydroxylauroyl-CoA + NAD(+) | intracellular | 1.1.1.211, 1.1.1.35 | O3I_001385 | -
MNXR1869_i: (S)-3-Hydroxydodecanoyl-CoA hydro-lyase | H2O + trans-dodec-2-enoyl-CoA(4-) <-> (S)-3-hydroxylauroyl-CoA | intracellular | 4.2.1.17, 4.2.1.74 | O3I_001385 or O3I_002090 or O3I_002770 or O3I_002830 or O3I_002925 or O3I_003790 or O3I_006105 or O3I_006115 or O3I_010045 or O3I_029395 or O3I_032210 or O3I_037745 or O3I_039970 or O3I_040575 | -
MNXR2905_i: (S)-3-Hydroxytetradecanoyl-CoA:NAD+ oxidoreductase | H(+) + NADH(2-) + 3-oxotetradecanoyl-CoA <-> (S)-3-hydroxytetradecanoyl-CoA + NAD(+) | intracellular | 1.1.1.211, 1.1.1.35 | O3I_001385 | -
MNXR1870_i: (S)-3-Hydroxytetradecanoyl-CoA hydro-lyase | H2O + trans-tetradec-2-enoyl-CoA <-> (S)-3-hydroxytetradecanoyl-CoA | intracellular | 4.2.1.17, 4.2.1.74 | O3I_001385 or O3I_002090 or O3I_002770 or O3I_002830 or O3I_002925 or O3I_003790 or O3I_006105 or O3I_006115 or O3I_010045 or O3I_029395 or O3I_032210 or O3I_037745 or O3I_039970 or O3I_040575 | -
MNXR2906_i: (S)-3-Hydroxyhexadecanoyl-CoA:NAD+ oxidoreductase | H(+) + NADH(2-) + 3-oxopalmitoyl-CoA(4-) <-> NAD(+) + (S)-3-hydroxypalmitoyl-CoA | intracellular | 1.1.1.211, 1.1.1.35 | O3I_001385 | -
MNXR1871_i: (S)-3-Hydroxyhexadecanoyl-CoA hydro-lyase | H2O + (E)-hexadec-2-enoyl-CoA <-> (S)-3-hydroxypalmitoyl-CoA | intracellular | 4.2.1.17, 4.2.1.74 | O3I_001385 or O3I_002090 or O3I_002770 or O3I_002830 or O3I_002925 or O3I_003790 or O3I_006105 or O3I_006115 or O3I_010045 or O3I_029395 or O3I_032210 or O3I_037745 or O3I_039970 or O3I_040575 | -
MNXR14765_i: hexadecanoyl-CoA:NADP+ trans-2-oxidoreductase | H(+) + (E)-hexadec-2-enoyl-CoA + NADPH <-> NADP(+) + palmitoyl-CoA | intracellular | 1.3.1.38, 1.3.1.8 | O3I_017835 or O3I_022680 or O3I_024075 or O3I_024515 | -
MNXR15513_i: trans-Tetradec-2-enoyl-CoA reductase | H(+) + NADPH + trans-tetradec-2-enoyl-CoA <-> myristoyl-CoA(4-) + NADP(+) | intracellular | 1.3.1.38, 1.3.1.8 | O3I_017835 or O3I_022680 or O3I_024075 or O3I_024515 | -
MNXR15466_i: trans-Dodec-2-enoyl-CoA reductase | H(+) + NADPH + trans-dodec-2-enoyl-CoA(4-) <-> lauroyl-CoA(4-) + NADP(+) | intracellular | 1.3.1.38, 1.3.1.8 | O3I_017835 or O3I_022680 or O3I_024075 or O3I_024515 | -
MNXR15771_i: trans-Dec-2-enoyl-CoA reductase | H(+) + trans-dec-2-enoyl-CoA + NADPH <-> decanoyl-CoA + NADP(+) | intracellular | 1.3.1.38, 1.3.1.8 | O3I_017835 or O3I_022680 or O3I_024075 or O3I_024515 | -
MNXR11079_i: trans-Oct-2-enoyl-CoA reductase | H(+) + NADPH + trans-oct-2-enoyl-CoA <-> octanoyl-CoA(4-) + NADP(+) | intracellular | 1.3.1.38, 1.3.1.8 | O3I_017835 or O3I_022680 or O3I_024075 or O3I_024515 | -
MNXR11078_i: trans-Hex-2-enoyl-CoA reductase | H(+) + NADPH + trans-hex-2-enoyl-CoA <-> NADP(+) + hexanoyl-CoA | intracellular | 1.3.1.38, 1.3.1.8 | O3I_017835 or O3I_022680 or O3I_024075 or O3I_024515 | -
MNXR1988_i: Palmitoyl-CoA hydrolase | H2O + palmitoyl-CoA <-> H(+) + palmitate + CoA | intracellular | 3.1.2.2, 3.1.2.22 | O3I_012455 or O3I_028895 or O3I_016560 or O3I_016855 or O3I_035605 | -

Genes: O3I_001380, O3I_002800, O3I_002865, O3I_002885, O3I_003935, O3I_006345, O3I_014030, O3I_014315, O3I_036515, O3I_040580, O3I_040660, O3I_001385, O3I_002090, O3I_002770, O3I_002830, O3I_002925, O3I_003790, O3I_006105, O3I_006115, O3I_010045, O3I_029395, O3I_032210, O3I_037745, O3I_039970, O3I_040575, O3I_012455, O3I_028895, O3I_016560, O3I_016855, O3I_035605, O3I_017835, O3I_022680, O3I_024075, O3I_024515